Pathway: Biosynthesis of amino acids - Shewanella benthica
KEGG pathway sbk01230
Organism: Shewanella benthica (Prokaryotes > Bacteria > other Gammaproteobacteria > Shewanella)
Projected from a reference pathway through KEGG orthologs, so not all of it need apply to this organism.
Class: Pathway map

This map presents a modular architecture of the biosynthesis pathways of twenty amino acids, which may be viewed as consisting of the core part and its extensions. The core part is the KEGG module for conversion of three-carbon compounds from glyceraldehyde-3P to pyruvate, together with the pathways around serine and glycine. This KEGG module is the most conserved one in the KEGG MODULE database and is found in almost all the completely sequenced genomes. The extensions are the pathways containing the reaction modules RM001, RM033, RM032, and RM002 for biosynthesis of branched-chain amino acids (left) and basic amino acids (bottom), and the pathways for biosynthesis of histidine and aromatic amino acids (top right). It is interesting to note that the so-called essential amino acids that cannot be synthesized in human and other organisms generally appear in these extensions. Furthermore, the bottom extension of basic amino acids appears to be most divergent containing multiple pathways for lysine biosynthesis and multiple gene sets for arginine biosynthesis.

Valine/isoleucine biosynthesis, pyruvate => valine / 2-oxobutanoate => isoleucine (module M00019, complete in this genome)
Step 1: Pyruvate => (S)-2-Acetolactate. (S)-2-Acetolactate + CO2 <=> 2 Pyruvate (R00226, EC 2.2.1.6). Catalysed by acetolactate synthase I/II/III large subunit: ilvG (SHEWBE_0020), ilvI (SHEWBE_3060); acetolactate synthase I/III small subunit: ilvH (SHEWBE_3061); acetolactate synthase II small subunit: SHEWBE_0019.
Step 2: (S)-2-Acetolactate <=> 3-Hydroxy-3-methyl-2-oxobutanoic acid (R05071, EC 1.1.1.86). Catalysed by ketol-acid reductoisomerase: ilvC (SHEWBE_0022).
Step 3: 3-Hydroxy-3-methyl-2-oxobutanoic acid => (R)-2,3-Dihydroxy-3-methylbutanoate. (R)-2,3-Dihydroxy-3-methylbutanoate + NADP+ <=> 3-Hydroxy-3-methyl-2-oxobutanoic acid + NADPH + H+ (R04440, EC 1.1.1.86). Catalysed by ketol-acid reductoisomerase: ilvC.
- Alternative to steps 2-3: (S)-2-Acetolactate => (R)-2,3-Dihydroxy-3-methylbutanoate. (R)-2,3-Dihydroxy-3-methylbutanoate + NADP+ <=> (S)-2-Acetolactate + NADPH + H+ (R04439, EC 1.1.1.86). Catalysed by ketol-acid reductoisomerase: ilvC.
Step 4: (R)-2,3-Dihydroxy-3-methylbutanoate => 3-Methyl-2-oxobutanoic acid. (R)-2,3-Dihydroxy-3-methylbutanoate <=> 3-Methyl-2-oxobutanoic acid + H2O (R04441, EC 4.2.1.9). Catalysed by dihydroxy-acid dehydratase: ilvD (SHEWBE_0017).
Step 5: 3-Methyl-2-oxobutanoic acid <=> L-Valine. L-Valine + 2-Oxoglutarate <=> 3-Methyl-2-oxobutanoic acid + L-Glutamate (R01214, EC 2.6.1.42). Catalysed by branched-chain amino acid aminotransferase: ilvE (SHEWBE_0018), ilvE (SHEWBE_0123).
Step 6: New starting compound: 2-Oxobutanoate => (S)-2-Aceto-2-hydroxybutanoate. Pyruvate + 2-Oxobutanoate <=> (S)-2-Aceto-2-hydroxybutanoate + CO2 (R08648, EC 2.2.1.6). Catalysed by acetolactate synthase I/II/III large subunit: ilvG, ilvI; acetolactate synthase I/III small subunit: ilvH; acetolactate synthase II small subunit: SHEWBE_0019.
Step 7: (S)-2-Aceto-2-hydroxybutanoate <=> (R)-3-Hydroxy-3-methyl-2-oxopentanoate (R05069, EC 1.1.1.86). Catalysed by ketol-acid reductoisomerase: ilvC.
Step 8: (R)-3-Hydroxy-3-methyl-2-oxopentanoate => (R)-2,3-Dihydroxy-3-methylpentanoate. (R)-2,3-Dihydroxy-3-methylpentanoate + NADP+ <=> (R)-3-Hydroxy-3-methyl-2-oxopentanoate + NADPH + H+ (R05068, EC 1.1.1.86). Catalysed by ketol-acid reductoisomerase: ilvC.
Step 9: (R)-2,3-Dihydroxy-3-methylpentanoate => (S)-3-Methyl-2-oxopentanoic acid. (R)-2,3-Dihydroxy-3-methylpentanoate <=> (S)-3-Methyl-2-oxopentanoic acid + H2O (R05070, EC 4.2.1.9). Catalysed by dihydroxy-acid dehydratase: ilvD.
Step 10: (S)-3-Methyl-2-oxopentanoic acid <=> L-Isoleucine. L-Isoleucine + 2-Oxoglutarate <=> (S)-3-Methyl-2-oxopentanoic acid + L-Glutamate (R02199, EC 2.6.1.42). Catalysed by branched-chain amino acid aminotransferase: ilvE.

Lysine biosynthesis, succinyl-DAP pathway, aspartate => lysine (module M00016, complete in this genome)
Step 1: L-Aspartate => 4-Phospho-L-aspartate. ATP + L-Aspartate <=> ADP + 4-Phospho-L-aspartate (R00480, EC 2.7.2.4). Catalysed by aspartate kinase: lysC (SHEWBE_1287); bifunctional aspartokinase / homoserine dehydrogenase 1: thrA (SHEWBE_1666); bifunctional aspartokinase / homoserine dehydrogenase 2: metL (SHEWBE_4430).
Step 2: 4-Phospho-L-aspartate => L-Aspartate 4-semialdehyde. L-Aspartate 4-semialdehyde + Orthophosphate + NADP+ <=> 4-Phospho-L-aspartate + NADPH + H+ (R02291, EC 1.2.1.11). Catalysed by aspartate-semialdehyde dehydrogenase: usg (SHEWBE_2236).
Step 3: L-Aspartate 4-semialdehyde => (2S,4S)-4-Hydroxy-2,3,4,5-tetrahydrodipicolinate. L-Aspartate 4-semialdehyde + Pyruvate <=> (2S,4S)-4-Hydroxy-2,3,4,5-tetrahydrodipicolinate + H2O (R10147, EC 4.3.3.7). Catalysed by 4-hydroxy-tetrahydrodipicolinate synthase: dapA (SHEWBE_2926).
Step 4: (2S,4S)-4-Hydroxy-2,3,4,5-tetrahydrodipicolinate => 2,3,4,5-Tetrahydrodipicolinate. 2,3,4,5-Tetrahydrodipicolinate + NAD+ + H2O <=> (2S,4S)-4-Hydroxy-2,3,4,5-tetrahydrodipicolinate + NADH + H+ (R04198, EC 1.17.1.8). Catalysed by 4-hydroxy-tetrahydrodipicolinate reductase: dapB (SHEWBE_3944). Alternatively: 2,3,4,5-Tetrahydrodipicolinate + NADP+ + H2O <=> (2S,4S)-4-Hydroxy-2,3,4,5-tetrahydrodipicolinate + NADPH + H+ (R04199, EC 1.17.1.8). Catalysed by 4-hydroxy-tetrahydrodipicolinate reductase: dapB.
Step 5: 2,3,4,5-Tetrahydrodipicolinate => N-Succinyl-2-L-amino-6-oxoheptanedioate. Succinyl-CoA + 2,3,4,5-Tetrahydrodipicolinate + H2O <=> CoA + N-Succinyl-2-L-amino-6-oxoheptanedioate (R04365, EC 2.3.1.117). Catalysed by 2,3,4,5-tetrahydropyridine-2,6-dicarboxylate N-succinyltransferase: dapD (SHEWBE_1925).
Step 6: N-Succinyl-2-L-amino-6-oxoheptanedioate => N-Succinyl-LL-2,6-diaminoheptanedioate. N-Succinyl-LL-2,6-diaminoheptanedioate + 2-Oxoglutarate <=> N-Succinyl-2-L-amino-6-oxoheptanedioate + L-Glutamate (R04475, EC 2.6.1.17). Catalysed by acetylornithine/N-succinyldiaminopimelate aminotransferase: astC (SHEWBE_1166).
Step 7: N-Succinyl-LL-2,6-diaminoheptanedioate => LL-2,6-Diaminoheptanedioate. N-Succinyl-LL-2,6-diaminoheptanedioate + H2O <=> Succinate + LL-2,6-Diaminoheptanedioate (R02734, EC 3.5.1.18). Catalysed by succinyl-diaminopimelate desuccinylase: dapE (SHEWBE_2911).
Step 8: LL-2,6-Diaminoheptanedioate <=> meso-2,6-Diaminoheptanedioate (R02735, EC 5.1.1.7). Catalysed by diaminopimelate epimerase: dapF (SHEWBE_4515).
Step 9: meso-2,6-Diaminoheptanedioate => L-Lysine. meso-2,6-Diaminoheptanedioate <=> L-Lysine + CO2 (R00451, EC 4.1.1.20). Catalysed by diaminopimelate decarboxylase: lysA (SHEWBE_4516).

Methionine biosynthesis, aspartate => homoserine => methionine (module M00017, complete in this genome)
Step 1: L-Aspartate => 4-Phospho-L-aspartate. Reaction R00480 (lysC, thrA, metL), as in step 1 of module M00016.
Step 2: 4-Phospho-L-aspartate => L-Aspartate 4-semialdehyde. Reaction R02291 (usg), as in step 2 of module M00016.
Step 3: L-Aspartate 4-semialdehyde => L-Homoserine. L-Homoserine + NAD+ <=> L-Aspartate 4-semialdehyde + NADH + H+ (R01773, EC 1.1.1.3). Catalysed by bifunctional aspartokinase / homoserine dehydrogenase 1: thrA; bifunctional aspartokinase / homoserine dehydrogenase 2: metL. Alternatively: L-Homoserine + NADP+ <=> L-Aspartate 4-semialdehyde + NADPH + H+ (R01775, EC 1.1.1.3). Catalysed by bifunctional aspartokinase / homoserine dehydrogenase 1: thrA; bifunctional aspartokinase / homoserine dehydrogenase 2: metL.
Step 4: L-Homoserine => O-Succinyl-L-homoserine. Succinyl-CoA + L-Homoserine <=> CoA + O-Succinyl-L-homoserine (R01777, EC 2.3.1.46). Catalysed by homoserine O-succinyltransferase/O-acetyltransferase: metA (SHEWBE_2026).
Step 5: O-Succinyl-L-homoserine => L-Cystathionine. O-Succinyl-L-homoserine + L-Cysteine <=> L-Cystathionine + Succinate (R03260, EC 2.5.1.48). Catalysed by cystathionine gamma-synthase: metB (SHEWBE_4431).
Step 6: From the product of step 3: L-Homoserine => O-Phospho-L-homoserine. ATP + L-Homoserine <=> ADP + O-Phospho-L-homoserine (R01771, EC 2.7.1.39). Catalysed by homoserine kinase: thrB (SHEWBE_1667).
Step 7: O-Phospho-L-homoserine => L-Cystathionine. Reaction R13363. No gene is listed for this step.
Step 8: L-Cystathionine => L-Homocysteine. L-Cystathionine + H2O <=> L-Homocysteine + Ammonia + Pyruvate (R01286, EC 4.4.1.13). Catalysed by cysteine-S-conjugate beta-lyase: metC (SHEWBE_2382).
Step 9: L-Homocysteine => L-Methionine. 5-Methyltetrahydrofolate + L-Homocysteine <=> Tetrahydrofolate + L-Methionine (R00946, EC 2.1.1.13). Catalysed by 5-methyltetrahydrofolate--homocysteine methyltransferase: metH (SHEWBE_1368). Alternatively: 5-Methyltetrahydropteroyltri-L-glutamate + L-Homocysteine <=> Tetrahydropteroyltri-L-glutamate + L-Methionine (R04405, EC 2.1.1.14). Catalysed by 5-methyltetrahydropteroyltriglutamate--homocysteine methyltransferase: metE (SHEWBE_4099).

Histidine biosynthesis, PRPP => histidine (module M00026, complete in this genome)
Step 1: 5-Phospho-alpha-D-ribose 1-diphosphate => 1-(5-Phospho-D-ribosyl)-ATP. 1-(5-Phospho-D-ribosyl)-ATP + Diphosphate <=> ATP + 5-Phospho-alpha-D-ribose 1-diphosphate (R01071, EC 2.4.2.17). Catalysed by ATP phosphoribosyltransferase: hisG (SHEWBE_2454).
Step 2: 1-(5-Phospho-D-ribosyl)-ATP => Phosphoribosyl-AMP. 1-(5-Phospho-D-ribosyl)-ATP + H2O <=> Phosphoribosyl-AMP + Diphosphate (R04035, EC 3.6.1.31). Catalysed by phosphoribosyl-AMP cyclohydrolase / phosphoribosyl-ATP pyrophosphohydrolase: hisI (SHEWBE_2447).
Step 3: Phosphoribosyl-AMP => 5-(5-Phospho-D-ribosylaminoformimino)-1-(5-phosphoribosyl)-imidazole-4-carboxamide. Phosphoribosyl-AMP + H2O <=> 5-(5-Phospho-D-ribosylaminoformimino)-1-(5-phosphoribosyl)-imidazole-4-carboxamide (R04037, EC 3.5.4.19). Catalysed by phosphoribosyl-AMP cyclohydrolase / phosphoribosyl-ATP pyrophosphohydrolase: hisI.
Step 4: 5-(5-Phospho-D-ribosylaminoformimino)-1-(5-phosphoribosyl)-imidazole-4-carboxamide <=> N-(5'-Phospho-D-1'-ribulosylformimino)-5-amino-1-(5''-phospho-D-ribosyl)-4-imidazolecarboxamide (R04640, EC 5.3.1.16). Catalysed by phosphoribosylformimino-5-aminoimidazole carboxamide ribotide isomerase: hisA (SHEWBE_2449).
Step 5: N-(5'-Phospho-D-1'-ribulosylformimino)-5-amino-1-(5''-phospho-D-ribosyl)-4-imidazolecarboxamide => D-erythro-1-(Imidazol-4-yl)glycerol 3-phosphate. N-(5'-Phospho-D-1'-ribulosylformimino)-5-amino-1-(5''-phospho-D-ribosyl)-4-imidazolecarboxamide + L-Glutamine <=> D-erythro-1-(Imidazol-4-yl)glycerol 3-phosphate + 1-(5'-Phosphoribosyl)-5-amino-4-imidazolecarboxamide + L-Glutamate (R04558, EC 4.3.2.10). Catalysed by imidazole glycerol-phosphate synthase subunit HisF: hisF (SHEWBE_2448); imidazole glycerol-phosphate synthase subunit HisH: hisH (SHEWBE_2450).
Step 6: D-erythro-1-(Imidazol-4-yl)glycerol 3-phosphate => 3-(Imidazol-4-yl)-2-oxopropyl phosphate. D-erythro-1-(Imidazol-4-yl)glycerol 3-phosphate <=> 3-(Imidazol-4-yl)-2-oxopropyl phosphate + H2O (R03457, EC 4.2.1.19). Catalysed by imidazoleglycerol-phosphate dehydratase / histidinol-phosphatase: hisB (SHEWBE_2451).
Step 7: 3-(Imidazol-4-yl)-2-oxopropyl phosphate => L-Histidinol phosphate. L-Histidinol phosphate + 2-Oxoglutarate <=> 3-(Imidazol-4-yl)-2-oxopropyl phosphate + L-Glutamate (R03243, EC 2.6.1.9). Catalysed by histidinol-phosphate aminotransferase: hisC (SHEWBE_2452).
Step 8: L-Histidinol phosphate => L-Histidinol. L-Histidinol phosphate + H2O <=> L-Histidinol + Orthophosphate (R03013, EC 3.1.3.15). Catalysed by imidazoleglycerol-phosphate dehydratase / histidinol-phosphatase: hisB.
Step 9: L-Histidinol => L-Histidinal. L-Histidinol + NAD+ <=> L-Histidinal + NADH + H+ (R03012, EC 1.1.1.23). Catalysed by histidinol dehydrogenase: hisD (SHEWBE_2453).
Step 10: L-Histidinal => L-Histidine. L-Histidinal + H2O + NAD+ <=> L-Histidine + NADH + H+ (R01163, EC 1.1.1.23). Catalysed by histidinol dehydrogenase: hisD.

Shikimate pathway, phosphoenolpyruvate + erythrose-4P => chorismate (module M00022, complete in this genome)
Step 1: Phosphoenolpyruvate + D-Erythrose 4-phosphate => 2-Dehydro-3-deoxy-D-arabino-heptonate 7-phosphate. Phosphoenolpyruvate + D-Erythrose 4-phosphate + H2O <=> 2-Dehydro-3-deoxy-D-arabino-heptonate 7-phosphate + Orthophosphate (R01826, EC 2.5.1.54). Catalysed by 3-deoxy-7-phosphoheptulonate synthase: aroF (SHEWBE_1652), aroH (SHEWBE_2356), aroG (SHEWBE_4162).
Step 2: 2-Dehydro-3-deoxy-D-arabino-heptonate 7-phosphate => 3-Dehydroquinate. 2-Dehydro-3-deoxy-D-arabino-heptonate 7-phosphate <=> 3-Dehydroquinate + Orthophosphate (R03083, EC 4.2.3.4). Catalysed by 3-dehydroquinate synthase: aroB (SHEWBE_0878).
Step 3: 3-Dehydroquinate => 3-Dehydroshikimate. 3-Dehydroquinate <=> 3-Dehydroshikimate + H2O (R03084, EC 4.2.1.10). Catalysed by 3-dehydroquinate dehydratase II: aroQ (SHEWBE_4464).
Step 4: 3-Dehydroshikimate => Shikimate. Shikimate + NADP+ <=> 3-Dehydroshikimate + NADPH + H+ (R02413, EC 1.1.1.25). Catalysed by shikimate dehydrogenase: aroE (SHEWBE_0632).
Step 5: Shikimate => Shikimate 3-phosphate. ATP + Shikimate <=> ADP + Shikimate 3-phosphate (R02412, EC 2.7.1.71). Catalysed by shikimate kinase: aroK (SHEWBE_0877).
Step 6: Shikimate 3-phosphate => 5-O-(1-Carboxyvinyl)-3-phosphoshikimate. Phosphoenolpyruvate + Shikimate 3-phosphate <=> Orthophosphate + 5-O-(1-Carboxyvinyl)-3-phosphoshikimate (R03460, EC 2.5.1.19). Catalysed by 3-phosphoshikimate 1-carboxyvinyltransferase: aroA (SHEWBE_2786).
Step 7: 5-O-(1-Carboxyvinyl)-3-phosphoshikimate => Chorismate. 5-O-(1-Carboxyvinyl)-3-phosphoshikimate <=> Chorismate + Orthophosphate (R01714, EC 4.2.3.5). Catalysed by chorismate synthase: aroC (SHEWBE_2218).

Glycolysis, core module involving three-carbon compounds (module M00002, complete in this genome)
Step 1: Glycerone phosphate <=> D-Glyceraldehyde 3-phosphate. D-Glyceraldehyde 3-phosphate <=> Glycerone phosphate (R01015, EC 5.3.1.1). Catalysed by triosephosphate isomerase (TIM): tpiA (SHEWBE_3935).
Step 2: D-Glyceraldehyde 3-phosphate <=> 3-Phospho-D-glyceroyl phosphate. D-Glyceraldehyde 3-phosphate + Orthophosphate + NAD+ <=> 3-Phospho-D-glyceroyl phosphate + NADH + H+ (R01061, EC 1.2.1.12). Catalysed by glyceraldehyde 3-phosphate dehydrogenase (phosphorylating): gap (SHEWBE_2697), cbbGC (SHEWBE_2699).
Step 3: 3-Phospho-D-glyceroyl phosphate <=> 3-Phospho-D-glycerate. ATP + 3-Phospho-D-glycerate <=> ADP + 3-Phospho-D-glyceroyl phosphate (R01512, EC 2.7.2.3). Catalysed by phosphoglycerate kinase: pgk (SHEWBE_1453).
Step 4: 3-Phospho-D-glycerate <=> 2-Phospho-D-glycerate. 2-Phospho-D-glycerate <=> 3-Phospho-D-glycerate (R01518, EC 5.4.2.12). Catalysed by 2,3-bisphosphoglycerate-independent phosphoglycerate mutase: gpmI (SHEWBE_0497).
Step 5: 2-Phospho-D-glycerate <=> Phosphoenolpyruvate. 2-Phospho-D-glycerate <=> Phosphoenolpyruvate + H2O (R00658, EC 4.2.1.11). Catalysed by enolase 1/2/3: eno (SHEWBE_3839).
Step 6: Phosphoenolpyruvate => Pyruvate. ATP + Pyruvate <=> ADP + Phosphoenolpyruvate (R00200, EC 2.7.1.40). Catalysed by pyruvate kinase: pykA (SHEWBE_2615).

Ornithine biosynthesis, glutamate => ornithine (module M00028, complete in this genome)
Step 1: L-Glutamate => N-Acetyl-L-glutamate. Acetyl-CoA + L-Glutamate <=> CoA + N-Acetyl-L-glutamate (R00259, EC 2.3.1.1). Catalysed by amino-acid N-acetyltransferase: argA (SHEWBE_0196).
Step 2: N-Acetyl-L-glutamate => N-Acetyl-L-glutamate 5-phosphate. ATP + N-Acetyl-L-glutamate <=> ADP + N-Acetyl-L-glutamate 5-phosphate (R02649, EC 2.7.2.8). Catalysed by acetylglutamate kinase: argB (SHEWBE_0867).
Step 3: N-Acetyl-L-glutamate 5-phosphate => N-Acetyl-L-glutamate 5-semialdehyde. N-Acetyl-L-glutamate 5-semialdehyde + Orthophosphate + NADP+ <=> N-Acetyl-L-glutamate 5-phosphate + NADPH + H+ (R03443, EC 1.2.1.38). Catalysed by N-acetyl-gamma-glutamyl-phosphate reductase: argC (SHEWBE_0866).
Step 4: N-Acetyl-L-glutamate 5-semialdehyde => N-Acetylornithine. N-Acetylornithine + 2-Oxoglutarate <=> N-Acetyl-L-glutamate 5-semialdehyde + L-Glutamate (R02283, EC 2.6.1.11). Catalysed by acetylornithine/N-succinyldiaminopimelate aminotransferase: astC.
Step 5: N-Acetylornithine => L-Ornithine. N-Acetylornithine + H2O <=> Acetate + L-Ornithine (R00669, EC 3.5.1.16). Catalysed by acetylornithine deacetylase: argE (SHEWBE_0865).

Pentose phosphate pathway, non-oxidative phase, fructose-6P => ribose-5P (module M00007, complete in this genome)
Step 1: D-Fructose 6-phosphate + D-Glyceraldehyde 3-phosphate <=> D-Erythrose 4-phosphate + D-Xylulose 5-phosphate (R01067, EC 2.2.1.1). Catalysed by transketolase: tkt (SHEWBE_1450).
Step 2: D-Erythrose 4-phosphate + D-Fructose 6-phosphate <=> Sedoheptulose 7-phosphate + D-Glyceraldehyde 3-phosphate. Sedoheptulose 7-phosphate + D-Glyceraldehyde 3-phosphate <=> D-Erythrose 4-phosphate + D-Fructose 6-phosphate (R08575, EC 2.2.1.2). Catalysed by transaldolase: talB (SHEWBE_1675).
Step 3: Sedoheptulose 7-phosphate + D-Glyceraldehyde 3-phosphate <=> D-Ribose 5-phosphate + D-Xylulose 5-phosphate (R01641, EC 2.2.1.1). Catalysed by transketolase: tkt.
Step 4: D-Xylulose 5-phosphate <=> D-Ribulose 5-phosphate. D-Ribulose 5-phosphate <=> D-Xylulose 5-phosphate (R01529, EC 5.1.3.1). Catalysed by ribulose-phosphate 3-epimerase: rpe (SHEWBE_0884).
Step 5: D-Ribulose 5-phosphate <=> D-Ribose 5-phosphate. D-Ribose 5-phosphate <=> D-Ribulose 5-phosphate (R01056, EC 5.3.1.6). Catalysed by ribose 5-phosphate isomerase A: rpiA (SHEWBE_1508).

Citrate cycle, first carbon oxidation, oxaloacetate => 2-oxoglutarate (module M00010, complete in this genome)
Step 1: Oxaloacetate + Acetyl-CoA => Citrate. Citrate + CoA <=> Acetyl-CoA + H2O + Oxaloacetate (R00351, EC 2.3.3.1, 2.3.3.5). Catalysed by citrate synthase: gltA (SHEWBE_3179); 2-methylcitrate synthase: prpC (SHEWBE_2047).
Step 2: Citrate => Isocitrate. Citrate <=> cis-Aconitate + H2O (R01325, EC 4.2.1.3). Catalysed by aconitate hydratase 2 / 2-methylisocitrate dehydratase: acnB (SHEWBE_0920). Then: Isocitrate <=> cis-Aconitate + H2O (R01900, EC 4.2.1.3). Catalysed by aconitate hydratase 2 / 2-methylisocitrate dehydratase: acnB. Alternatively: Citrate <=> Isocitrate (R01324, EC 4.2.1.3). Catalysed by aconitate hydratase 2 / 2-methylisocitrate dehydratase: acnB.
Step 3: Isocitrate => 2-Oxoglutarate. Isocitrate + NADP+ <=> Oxalosuccinate + NADPH + H+ (R01899, EC 1.1.1.42). Catalysed by isocitrate dehydrogenase: idh (SHEWBE_2370). Then: Oxalosuccinate <=> 2-Oxoglutarate + CO2 (R00268, EC 1.1.1.42). Catalysed by isocitrate dehydrogenase: idh. Alternatively: Isocitrate + NADP+ <=> 2-Oxoglutarate + CO2 + NADPH + H+ (R00267, EC 1.1.1.42). Catalysed by isocitrate dehydrogenase: idh. Alternatively: Isocitrate + NAD+ <=> 2-Oxoglutarate + CO2 + NADH + H+ (R00709, EC 1.1.1.41). Catalysed by isocitrate dehydrogenase (NAD+): leuB (SHEWBE_1843).

Phenylalanine biosynthesis, chorismate => phenylpyruvate => phenylalanine (module M00024, complete in this genome)
Step 1: Chorismate <=> Prephenate (R01715, EC 5.4.99.5). Catalysed by chorismate mutase / prephenate dehydratase: SHEWBE_1656; chorismate mutase / prephenate dehydrogenase: tyrA (SHEWBE_1653).
Step 2: Prephenate => Phenylpyruvate. Prephenate <=> Phenylpyruvate + H2O + CO2 (R01373, EC 4.2.1.51). Catalysed by chorismate mutase / prephenate dehydratase: SHEWBE_1656.
Step 3: Phenylpyruvate => L-Phenylalanine. L-Phenylalanine + 2-Oxoglutarate <=> Phenylpyruvate + L-Glutamate (R00694, EC 2.6.1.1, 2.6.1.57, 2.6.1.9). Catalysed by aspartate aminotransferase: aspC (SHEWBE_2787); histidinol-phosphate aminotransferase: hisC; aromatic-amino-acid transaminase: aspC (SHEWBE_2696).

Tyrosine biosynthesis, chorismate => HPP => tyrosine (module M00025, complete in this genome)
Step 1: Chorismate => Prephenate. Reaction R01715 (SHEWBE_1656, tyrA), as in step 1 of module M00024.
Step 2: Prephenate => 3-(4-Hydroxyphenyl)pyruvate. Prephenate + NAD+ <=> 3-(4-Hydroxyphenyl)pyruvate + CO2 + NADH + H+ (R01728, EC 1.3.1.12). Catalysed by chorismate mutase / prephenate dehydrogenase: tyrA.
Step 3: 3-(4-Hydroxyphenyl)pyruvate => L-Tyrosine. L-Tyrosine + 2-Oxoglutarate <=> 3-(4-Hydroxyphenyl)pyruvate + L-Glutamate (R00734, EC 2.6.1.1, 2.6.1.57, 2.6.1.9). Catalysed by aspartate aminotransferase: aspC; histidinol-phosphate aminotransferase: hisC; aromatic-amino-acid transaminase: aspC.

Proline biosynthesis, glutamate => proline (module M00015, complete in this genome)
Step 1: L-Glutamate => L-Glutamyl 5-phosphate. ATP + L-Glutamate <=> ADP + L-Glutamyl 5-phosphate (R00239, EC 2.7.2.11). Catalysed by glutamate 5-kinase: proB (SHEWBE_3955).
Step 2: L-Glutamyl 5-phosphate => L-Glutamate 5-semialdehyde. L-Glutamate 5-semialdehyde + Orthophosphate + NADP+ <=> L-Glutamyl 5-phosphate + NADPH + H+ (R03313, EC 1.2.1.41). Catalysed by glutamate-5-semialdehyde dehydrogenase: proA (SHEWBE_3954).
Step 3: L-Glutamate 5-semialdehyde => (S)-1-Pyrroline-5-carboxylate. L-Glutamate 5-semialdehyde <=> (S)-1-Pyrroline-5-carboxylate + H2O (R03314). Non-enzymatic.
Step 4: (S)-1-Pyrroline-5-carboxylate => L-Proline. L-Proline + NADP+ <=> (S)-1-Pyrroline-5-carboxylate + NADPH + H+ (R01251, EC 1.5.1.2). Catalysed by pyrroline-5-carboxylate reductase: proC (SHEWBE_1773).

Cysteine biosynthesis, serine => cysteine (module M00021, complete in this genome)
Step 1: L-Serine => O-Acetyl-L-serine. L-Serine + Acetyl-CoA <=> O-Acetyl-L-serine + CoA (R00586, EC 2.3.1.30). Catalysed by serine O-acetyltransferase: cysE (SHEWBE_0024), nifP (SHEWBE_3407).
Step 2: O-Acetyl-L-serine + Hydrogen sulfide => L-Cysteine. O-Acetyl-L-serine + Hydrogen sulfide <=> L-Cysteine + Acetate (R00897, EC 2.5.1.47). Catalysed by cysteine synthase: SHEWBE_2606, cysK (SHEWBE_3355).

Arginine biosynthesis, glutamate => acetylcitrulline => arginine (module M00845, partly present)
Step 1: L-Glutamate => N-Acetyl-L-glutamate. Reaction R00259 (argA), as in step 1 of module M00028.
Step 2: N-Acetyl-L-glutamate => N-Acetyl-L-glutamate 5-phosphate. Reaction R02649 (argB), as in step 2 of module M00028.
Step 3: N-Acetyl-L-glutamate 5-phosphate => N-Acetyl-L-glutamate 5-semialdehyde. Reaction R03443 (argC), as in step 3 of module M00028.
Step 4: N-Acetyl-L-glutamate 5-semialdehyde => N-Acetylornithine. Reaction R02283 (astC), as in step 4 of module M00028.
Step 5: N-Acetylornithine + Carbamoyl phosphate => N-Acetyl-L-citrulline. Reaction R07245. No gene is listed for this step.
Step 6: N-Acetyl-L-citrulline => L-Citrulline. N-Acetyl-L-citrulline + H2O <=> Acetate + L-Citrulline (R09107, EC 3.5.1.16). Catalysed by acetylornithine deacetylase: argE.
Step 7: L-Citrulline + L-Aspartate => N-(L-Arginino)succinate. ATP + L-Citrulline + L-Aspartate <=> AMP + Diphosphate + N-(L-Arginino)succinate (R01954, EC 6.3.4.5). Catalysed by argininosuccinate synthase: argG (SHEWBE_0869).
Step 8: N-(L-Arginino)succinate => L-Arginine + Fumarate. Reaction R01086. No gene is listed for this step.

Tryptophan biosynthesis, chorismate => tryptophan (module M00023, partly present)
Step 1: Chorismate => Anthranilate. Chorismate + Ammonia <=> Anthranilate + Pyruvate + H2O (R00985, EC 4.1.3.27). Catalysed by anthranilate synthase component I: trpE (SHEWBE_3249). Alternatively: Chorismate + L-Glutamine <=> Anthranilate + Pyruvate + L-Glutamate (R00986, EC 4.1.3.27). Catalysed by anthranilate synthase component I: trpE.
Step 2: Anthranilate => N-(5-Phospho-D-ribosyl)anthranilate. Reaction R01073. No gene is listed for this step.
Step 3: N-(5-Phospho-D-ribosyl)anthranilate <=> 1-(2-Carboxyphenylamino)-1-deoxy-D-ribulose 5-phosphate (R03509, EC 5.3.1.24). Catalysed by indole-3-glycerol phosphate synthase / phosphoribosylanthranilate isomerase: trpC (SHEWBE_3252).
Step 4: 1-(2-Carboxyphenylamino)-1-deoxy-D-ribulose 5-phosphate => Indoleglycerol phosphate. 1-(2-Carboxyphenylamino)-1-deoxy-D-ribulose 5-phosphate <=> Indoleglycerol phosphate + CO2 + H2O (R03508, EC 4.1.1.48). Catalysed by indole-3-glycerol phosphate synthase / phosphoribosylanthranilate isomerase: trpC.
Step 5: Indoleglycerol phosphate => L-Tryptophan. L-Serine + Indoleglycerol phosphate <=> L-Tryptophan + D-Glyceraldehyde 3-phosphate + H2O (R02722, EC 4.2.1.20). Catalysed by tryptophan synthase alpha chain: trpA (SHEWBE_3254); tryptophan synthase beta chain: trpB (SHEWBE_3253).

Isoleucine biosynthesis, pyruvate => 2-oxobutanoate (module M00535, partly present)
Step 1: Pyruvate => (R)-2-Methylmalate. Reaction R07399. No gene is listed for this step.
Step 2: (R)-2-Methylmalate => 2-Methylmaleate. (R)-2-Methylmalate <=> 2-Methylmaleate + H2O (R03896, EC 4.2.1.35). Catalysed by 3-isopropylmalate/(R)-2-methylmalate dehydratase large subunit: leuC (SHEWBE_0186); 3-isopropylmalate/(R)-2-methylmalate dehydratase small subunit: leuD (SHEWBE_0185).
Step 3: 2-Methylmaleate => D-erythro-3-Methylmalate. 2-Methylmaleate + H2O <=> D-erythro-3-Methylmalate (R03898, EC 4.2.1.35). Catalysed by 3-isopropylmalate/(R)-2-methylmalate dehydratase large subunit: leuC; 3-isopropylmalate/(R)-2-methylmalate dehydratase small subunit: leuD.
Step 4: D-erythro-3-Methylmalate => 2-Oxobutanoate. 2-Oxobutanoate + CO2 + NADH + H+ <=> D-erythro-3-Methylmalate + NAD+ (R00994, EC 1.1.1.85). Catalysed by 3-isopropylmalate dehydrogenase: leuB (SHEWBE_0188).

Cysteine biosynthesis, methionine => cysteine (module M00609, partly present)
Step 1: L-Methionine => S-Adenosyl-L-methionine. Orthophosphate + Diphosphate + S-Adenosyl-L-methionine <=> ATP + L-Methionine + H2O (R00177, EC 2.5.1.6). Catalysed by S-adenosylmethionine synthetase: metK (SHEWBE_1449).
Step 2: S-Adenosyl-L-methionine => S-Adenosyl-L-homocysteine. Reaction R10404. No gene is listed for this step.
Step 3: S-Adenosyl-L-homocysteine => S-Ribosyl-L-homocysteine. S-Adenosyl-L-homocysteine + H2O <=> S-Ribosyl-L-homocysteine + Adenine (R00194, EC 3.2.2.9). Catalysed by adenosylhomocysteine nucleosidase: pfs (SHEWBE_1605).
Step 4: S-Ribosyl-L-homocysteine => L-Homocysteine. S-Ribosyl-L-homocysteine <=> (S)-4,5-Dihydroxypentane-2,3-dione + L-Homocysteine (R01291, EC 4.4.1.21). Catalysed by S-ribosylhomocysteine lyase: luxS (SHEWBE_3976).
Step 5: L-Homocysteine => L-Cystathionine. Reaction R10305. No gene is listed for this step.
Step 6: L-Cystathionine => L-Cysteine. Reaction R01001. No gene is listed for this step.

Serine biosynthesis, glycerate-3P => serine (module M00020, partly present)
Step 1: 3-Phospho-D-glycerate <=> 3-Phosphonooxypyruvate. Reaction R01513. No gene is listed for this step.
Step 2: 3-Phosphonooxypyruvate <=> O-Phospho-L-serine. O-Phospho-L-serine + 2-Oxoglutarate <=> 3-Phosphonooxypyruvate + L-Glutamate (R04173, EC 2.6.1.52). Catalysed by phosphoserine aminotransferase: serC (SHEWBE_2788).
Step 3: O-Phospho-L-serine => L-Serine. O-Phospho-L-serine + H2O <=> L-Serine + Orthophosphate (R00582, EC 3.1.3.3). Catalysed by phosphoserine phosphatase: SHEWBE_3914.

Further reactions
- L-Threonine => 2-Oxobutanoate. L-Threonine <=> 2-Oxobutanoate + Ammonia (R00996, EC 4.3.1.19). Catalysed by threonine dehydratase: ilvA (SHEWBE_0016).
- Carbamoyl phosphate + L-Ornithine => L-Citrulline. Carbamoyl phosphate + L-Ornithine <=> Orthophosphate + L-Citrulline (R01398, EC 2.1.3.3). Catalysed by ornithine carbamoyltransferase: argF (SHEWBE_0868).
- O-Phospho-L-homoserine => L-Threonine. O-Phospho-L-homoserine + H2O <=> L-Threonine + Orthophosphate (R01466, EC 4.2.3.1). Catalysed by threonine synthase: thrC (SHEWBE_1668).
- D-Fructose 1,6-bisphosphate <=> D-Glyceraldehyde 3-phosphate. D-Fructose 1,6-bisphosphate <=> Glycerone phosphate + D-Glyceraldehyde 3-phosphate (R01068, EC 4.1.2.13). Catalysed by fructose-bisphosphate aldolase, class II: fda (SHEWBE_1454).
- Prephenate => L-Arogenate. Oxaloacetate + L-Arogenate <=> L-Aspartate + Prephenate (R01731, EC 2.6.1.57). Catalysed by aromatic-amino-acid transaminase: aspC.
- L-Arogenate => L-Phenylalanine. L-Arogenate <=> L-Phenylalanine + H2O + CO2 (R00691, EC 4.2.1.51). Catalysed by chorismate mutase / prephenate dehydratase: SHEWBE_1656.
- D-Ribose 5-phosphate => 5-Phospho-alpha-D-ribose 1-diphosphate. ATP + D-Ribose 5-phosphate <=> AMP + 5-Phospho-alpha-D-ribose 1-diphosphate (R01049, EC 2.7.6.1). Catalysed by ribose-phosphate pyrophosphokinase: prs (SHEWBE_4011).
- 3-Methyl-2-oxobutanoic acid => alpha-Isopropylmalate. alpha-Isopropylmalate + CoA <=> Acetyl-CoA + 3-Methyl-2-oxobutanoic acid + H2O (R01213, EC 2.3.3.13). Catalysed by 2-isopropylmalate synthase: leuA (SHEWBE_0189).
- alpha-Isopropylmalate => (2R,3S)-3-Isopropylmalate. (2R,3S)-3-Isopropylmalate <=> alpha-Isopropylmalate (R10170, EC 4.2.1.33). Catalysed by 3-isopropylmalate/(R)-2-methylmalate dehydratase large subunit: leuC; 3-isopropylmalate/(R)-2-methylmalate dehydratase small subunit: leuD.
- (2R,3S)-3-Isopropylmalate => 4-Methyl-2-oxopentanoate. (2R,3S)-3-Isopropylmalate + NAD+ <=> 4-Methyl-2-oxopentanoate + CO2 + NADH + H+ (R10052, EC 1.1.1.85). Catalysed by 3-isopropylmalate dehydrogenase: leuB.
- L-Aspartate <=> Oxaloacetate. L-Aspartate + 2-Oxoglutarate <=> Oxaloacetate + L-Glutamate (R00355, EC 2.6.1.1). Catalysed by aspartate aminotransferase: aspC.
- L-Aspartate => L-Asparagine. ATP + L-Aspartate + L-Glutamine + H2O <=> AMP + Diphosphate + L-Asparagine + L-Glutamate (R00578, EC 6.3.5.4). Catalysed by asparagine synthase (glutamine-hydrolysing): asnB (SHEWBE_2320), SHEWBE_3528.
- L-Glutamate => L-Glutamine. ATP + L-Glutamate + Ammonia <=> ADP + Orthophosphate + L-Glutamine (R00253, EC 6.3.1.2). Catalysed by glutamine synthetase: glnA (SHEWBE_0261).
- L-Glutamine => L-Glutamate. 2 L-Glutamate + NADP+ <=> L-Glutamine + 2-Oxoglutarate + NADPH + H+ (R00114, EC 1.4.1.13). Catalysed by glutamate synthase (NADPH) large chain: gltB (SHEWBE_1608); glutamate synthase (NADPH) small chain: gltD (SHEWBE_1607), SHEWBE_4176.
- L-Threonine <=> Glycine. L-Threonine <=> Glycine + Acetaldehyde (R00751, EC 4.1.2.48). Catalysed by threonine aldolase: ltaE (SHEWBE_1786).
- Glycine <=> L-Serine. 5,10-Methylenetetrahydrofolate + Glycine + H2O <=> Tetrahydrofolate + L-Serine (R00945, EC 2.1.2.1). Catalysed by glycine hydroxymethyltransferase: glyA (SHEWBE_3857).
- L-Serine => Pyruvate. L-Serine <=> Pyruvate + Ammonia (R00220, EC 4.3.1.17, 4.3.1.19). Catalysed by L-serine dehydratase: sdaA (SHEWBE_3214); threonine dehydratase: ilvA.
- 2-Oxoglutarate <=> L-Glutamate. L-Alanine + 2-Oxoglutarate <=> Pyruvate + L-Glutamate (R00258, EC 2.6.1.2). Catalysed by alanine-synthesizing transaminase: yfbQ (SHEWBE_2827).
- (S)-1-Pyrroline-5-carboxylate => L-Proline. L-Proline + NAD+ <=> (S)-1-Pyrroline-5-carboxylate + NADH + H+ (R01248, EC 1.5.1.2). Catalysed by pyrroline-5-carboxylate reductase: proC.
- O-Phospho-L-serine => L-Cysteine. O-Phospho-L-serine + Hydrogen sulfide <=> L-Cysteine + Orthophosphate (R07274, EC 2.5.1.47). Catalysed by cysteine synthase: SHEWBE_2606, cysK.
- L-Phenylalanine => L-Tyrosine. Tetrahydrobiopterin + L-Phenylalanine + Oxygen <=> Dihydrobiopterin + L-Tyrosine + H2O (R01795, EC 1.14.16.1). Catalysed by phenylalanine-4-hydroxylase: phhA (SHEWBE_3461).
- O-Acetyl-L-serine => S-Sulfo-L-cysteine. O-Acetyl-L-serine + Thiosulfate <=> S-Sulfo-L-cysteine + Acetate (R03132, EC 2.5.1.144). Catalysed by S-sulfo-L-cysteine synthase (O-acetyl-L-serine-dependent): cysM (SHEWBE_2920).
- L-Histidinol => L-Histidine. L-Histidinol + 2 NAD+ + H2O <=> L-Histidine + 2 NADH + 2 H+ (R01158, EC 1.1.1.23). Catalysed by histidinol dehydrogenase: hisD.
- L-Leucine <=> 4-Methyl-2-oxopentanoate. L-Leucine + 2-Oxoglutarate <=> 4-Methyl-2-oxopentanoate + L-Glutamate (R01090, EC 2.6.1.42). Catalysed by branched-chain amino acid aminotransferase: ilvE.

Modules complete in this genome
- Valine/isoleucine biosynthesis, pyruvate => valine / 2-oxobutanoate => isoleucine (M00019)
- Cysteine biosynthesis, serine => cysteine (M00021)
- Shikimate pathway, phosphoenolpyruvate + erythrose-4P => chorismate (M00022)
- Phenylalanine biosynthesis, chorismate => phenylpyruvate => phenylalanine (M00024)
- Tyrosine biosynthesis, chorismate => HPP => tyrosine (M00025)
- Histidine biosynthesis, PRPP => histidine (M00026)
- Ornithine biosynthesis, glutamate => ornithine (M00028)
- Citrate cycle, first carbon oxidation, oxaloacetate => 2-oxoglutarate (M00010)
- Glycolysis, core module involving three-carbon compounds (M00002)
- PRPP biosynthesis, ribose-5P => PRPP (M00005)
- Pentose phosphate pathway, non-oxidative phase, fructose-6P => ribose-5P (M00007)
- Proline biosynthesis, glutamate => proline (M00015)
- Lysine biosynthesis, succinyl-DAP pathway, aspartate => lysine (M00016)
- Methionine biosynthesis, aspartate => homoserine => methionine (M00017)
- Threonine biosynthesis, aspartate => homoserine => threonine (M00018)
- Isoleucine biosynthesis, threonine => 2-oxobutanoate => isoleucine (M00570)
- Leucine biosynthesis, 2-oxoisovalerate => 2-oxoisocaproate (M00432)
